A KEGG organism pathway
Organism: Corvus cornix (hooded crow) (Eukaryotes > Animals > Birds > Passeriformes) (part 10 of 13)
The steps and any description are KEGG's general ones. This genome's genes are matched to them by orthology.

Further reactions:
iGb4-Cer + UDP-N-acetyl-D-galactosamine <=> (Gal)2 (GalNAc)2 (Glc)1 (Cer)1. UDP-N-acetyl-D-galactosamine + iGb4-Cer <=> UDP + G02977 (R11322, EC 2.4.1.88). Catalysed by globoside alpha-N-acetylgalactosaminyltransferase: GBGT1 (104688481).
Thomsen-Friedenreich antigen <=> Sialyl T antigen. CMP-N-acetylneuraminate + Thomsen-Friedenreich antigen <=> CMP + Sialyl T antigen (R05913, EC 2.4.3.4). Catalysed by beta-galactoside alpha-2,3-sialyltransferase (sialyltransferase 4A): ST3GAL1 (104692627); beta-galactoside alpha-2,3-sialyltransferase (sialyltransferase 4B): ST3GAL2 (104687566).
Sialyl T antigen <=> (Gal)1 (GalNAc)1 (Neu5Ac)2 (Ser/Thr)1. CMP-N-acetylneuraminate + Sialyl T antigen <=> CMP + G00027 (R05914, EC 2.4.3.3, 2.4.3.7). Catalysed by N-acetylgalactosaminide alpha-2,6-sialyltransferase (sialyltransferase 7C): ST6GALNAC3 (104695278); N-acetylgalactosaminide alpha-2,6-sialyltransferase (sialyltransferase 7D): ST6GALNAC4 (104688260); alpha-N-acetylgalactosaminide alpha-2,6-sialyltransferase (sialyltransferase 7A): ST6GALNAC1 (104694336); alpha-N-acetylgalactosaminide alpha-2,6-sialyltransferase (sialyltransferase 7B): ST6GALNAC2 (104694396).
(GalNAc)1 (GlcNAc)1 (Ser/Thr)1 <=> (Gal)1 (GalNAc)1 (GlcNAc)1 (Ser/Thr)1. UDP-D-galactose + G00031 <=> UDP + G00032 (R07628, EC 2.4.1.-). Catalysed by beta-1,4-galactosyltransferase 5: B4GALT5.
Biotin <=> Biotinyl-5'-AMP. ATP + Biotin <=> Diphosphate + Biotinyl-5'-AMP (R01074, EC 6.3.4.10, 6.3.4.11, 6.3.4.15, 6.3.4.9). Catalysed by biotin---protein ligase: HLCS (104696775).
Biotinyl-5'-AMP <=> Holo-[carboxylase]. Biotinyl-5'-AMP + Apo-[carboxylase] <=> AMP + Holo-[carboxylase] (R05145, EC 6.3.4.10, 6.3.4.11, 6.3.4.15, 6.3.4.9). Catalysed by biotin---protein ligase: HLCS.
HCO3- <=> CO2. HCO3- + H+ <=> CO2 + H2O (R10092, EC 4.2.1.1). Catalysed by carbonic anhydrase: CA12 (104683794), CA9 (104686748), CA7 (104687403), 104688773, CA8 (104690425), CA5A (104691920), 104692775, 104692902, CA13 (104692903), CA6 (109145525); carbonic anhydrase 2: 104692773; carbonic anhydrase 4: CA4 (104690995).
Starch <=> alpha-D-Glucose. Starch + H2O <=> D-Glucose + Starch (R01790, EC 3.2.1.3). Catalysed by maltase-glucoamylase: SI.
Starch <=> Dextrin. Starch <=> Dextrin + Maltose (R02112, EC 3.2.1.1). Catalysed by alpha-amylase: 104695389, 104695390.
Maltodextrin <=> Maltose. Maltodextrin + H2O <=> Maltose (R11262, EC 3.2.1.1). Catalysed by alpha-amylase: 104695389, 104695390.
Maltose <=> D-Glucose. Maltose + H2O <=> 2 D-Glucose (R00028, EC 3.2.1.20). Catalysed by alpha-glucosidase: 104686914; maltase-glucoamylase: SI; lysosomal alpha-glucosidase: 104684825, GAA; neutral alpha-glucosidase C: GANC.
S-Adenosyl-L-homocysteine <=> S-Adenosyl-L-methionine. S-Adenosyl-L-methionine + Glycine <=> S-Adenosyl-L-homocysteine + Sarcosine (R00367, EC 2.1.1.20). Catalysed by glycine N-methyltransferase: GNMT (120411694).
6-Pyruvoyltetrahydropterin <=> 6-Lactoyl-5,6,7,8-tetrahydropterin. 6-Lactoyl-5,6,7,8-tetrahydropterin + NADP+ <=> 6-Pyruvoyltetrahydropterin + NADPH + H+ (R04285, EC 1.1.1.184, 1.1.1.21). Catalysed by aldehyde reductase: 104692255, 104692256, 104692258, 104692294, 104692295; carbonyl reductase 1: 104696752.
Tetrahydrobiopterin <=> Dihydrobiopterin. Dihydrobiopterin + NADH + H+ <=> Tetrahydrobiopterin + NAD+ (R01793, EC 1.5.1.34). Catalysed by dihydropteridine reductase: QDPR (104690900).
7,8-Dihydrobiopterin <=> Sepiapterin. 7,8-Dihydrobiopterin + NADP+ <=> Sepiapterin + NADPH + H+ (R02975, EC 1.1.1.184). Catalysed by carbonyl reductase 1: 104696752.
Tetrahydrobiopterin <=> Dihydrobiopterin. Dihydrobiopterin + NADPH + H+ <=> Tetrahydrobiopterin + NADP+ (R01794, EC 1.5.1.34). Catalysed by dihydropteridine reductase: QDPR.
Tetrahydrobiopterin <=> 4a-Hydroxytetrahydrobiopterin. L-Phenylalanine + Tetrahydrobiopterin + Oxygen <=> L-Tyrosine + 4a-Hydroxytetrahydrobiopterin (R07211, EC 1.14.16.1). Catalysed by phenylalanine-4-hydroxylase: PAH.
4a-Hydroxytetrahydrobiopterin <=> Dihydrobiopterin. 4a-Hydroxytetrahydrobiopterin <=> Dihydrobiopterin + H2O (R04734, EC 4.2.1.96). Catalysed by 4a-hydroxytetrahydrobiopterin dehydratase: PCBD2 (104689628), PCBD1 (104690131).
Tetrahydrobiopterin <=> 4a-Hydroxytetrahydrobiopterin. L-Tyrosine + Tetrahydrobiopterin + Oxygen <=> 3,4-Dihydroxy-L-phenylalanine + 4a-Hydroxytetrahydrobiopterin (R07212, EC 1.14.16.2). Catalysed by tyrosine 3-monooxygenase: TH, 104696496.
Tetrahydrobiopterin <=> 4a-Hydroxytetrahydrobiopterin. L-Tryptophan + Tetrahydrobiopterin + Oxygen <=> 5-Hydroxy-L-tryptophan + 4a-Hydroxytetrahydrobiopterin (R07213, EC 1.14.16.4). Catalysed by tryptophan 5-monooxygenase: TPH1, TPH2.
Tetrahydrobiopterin <=> 6-(1'-Hydroxy-2'-oxopropyl)-tetrahydropterin. Tetrahydrobiopterin + NADP+ <=> 6-(1'-Hydroxy-2'-oxopropyl)-tetrahydropterin + NADPH + H+ (R11764, EC 1.1.1.21). Catalysed by aldehyde reductase: 104692255, 104692256, 104692258, 104692294, 104692295.
Tetrahydrobiopterin <=> 7,8-Dihydrobiopterin. Tetrahydrobiopterin + NADP+ <=> 7,8-Dihydrobiopterin + NADPH + H+ (R11765, EC 1.5.1.3). Catalysed by dihydrofolate reductase: DHFR.
N-Acetylneuraminate <=> N-Acetyl-D-mannosamine. N-Acetylneuraminate <=> N-Acetyl-D-mannosamine + Pyruvate (R01811, EC 4.1.3.3). Catalysed by N-acetylneuraminate lyase: NPL (104693622).
Tyramine <=> 4-Hydroxyphenylacetaldehyde. Tyramine + H2O + Oxygen <=> 4-Hydroxyphenylacetaldehyde + Ammonia + Hydrogen peroxide (R02382, EC 1.4.3.21, 1.4.3.4). Catalysed by monoamine oxidase: 104686235, 104686357; primary-amine oxidase: 104697770, 120409621, 120411302.
Very-long-chain acyl-CoA <=> Very-long-chain trans-2,3-dehydroacyl-CoA. Very-long-chain acyl-CoA + NADP+ <=> Very-long-chain trans-2,3-dehydroacyl-CoA + NADPH + H+ (R10828, EC 1.3.1.93). Catalysed by very-long-chain enoyl-CoA reductase: TECR (104695353).
1,3-Diaminopropane <=> 3-Aminopropanal. 1,3-Diaminopropane + Oxygen + H2O <=> 3-Aminopropanal + Ammonia + Hydrogen peroxide (R03139, EC 1.4.3.21). Catalysed by primary-amine oxidase: 104697770, 120409621, 120411302.
Sphinganine <=> Sphinganine 1-phosphate. ATP + Sphinganine <=> ADP + Sphinganine 1-phosphate (R02976, EC 2.7.1.91). Catalysed by sphingosine kinase: SPHK1.
Sphinganine 1-phosphate <=> Ethanolamine phosphate. Sphinganine 1-phosphate <=> Ethanolamine phosphate + Hexadecanal (R02464, EC 4.1.2.27). Catalysed by sphinganine-1-phosphate aldolase: SGPL1.
Ethanolamine phosphate <=> Acetaldehyde. Ethanolamine phosphate + H2O <=> Acetaldehyde + Ammonia + Orthophosphate (R00748, EC 4.2.3.2). Catalysed by ethanolamine-phosphate phospho-lyase: ETNPPL (104697121).
Sphinganine <=> Dihydroceramide. Dihydroceramide + H2O <=> Fatty acid + Sphinganine (R06518, EC 3.5.1.23). Catalysed by dihydroceramidase: ACER3 (104690284); acid ceramidase: ASAH1; neutral ceramidase: ASAH2.
Sphinganine <=> Sphinganine 1-phosphate. Sphinganine 1-phosphate + H2O <=> Sphinganine + Orthophosphate (R06520, EC 3.1.3.4). Catalysed by phospholipid phosphatase: PLPP1, PLPP3, PLPP2; sphingosine-1-phosphate phosphatase 1: SGPP1 (104688935); sphingosine-1-phosphate phosphotase 2: SGPP2 (104693093).
Phytosphingosine <=> Phytoceramide. Phytoceramide + H2O <=> Fatty acid + Phytosphingosine (R06528, EC 3.5.1.23). Catalysed by acid ceramidase: ASAH1; neutral ceramidase: ASAH2.
N-Acylsphingosine <=> Ceramide 1-phosphate. ATP + N-Acylsphingosine <=> ADP + Ceramide 1-phosphate (R01495, EC 2.7.1.138). Catalysed by ceramide kinase: CERK (104686910).
N-Acylsphingosine <=> Sphingosine. Acyl-CoA + Sphingosine <=> CoA + N-Acylsphingosine (R01496, EC 2.3.1.291, 2.3.1.297, 2.3.1.298, 2.3.1.299). Catalysed by sphingoid base N-stearoyltransferase: CERS1; sphingoid base N-palmitoyltransferase: CERS6; very-long-chain ceramide synthase: 104696921, 104696922; very-long-chain ceramide synthase / ultra-long-chain ceramide synthase: CERS3.
Sphingosine <=> Psychosine. UDP-alpha-D-galactose + Sphingosine <=> UDP + Psychosine (R01928, EC 2.4.1.47). Catalysed by ceramide galactosyltransferase: UGT8, 104697059.
Sphingosine <=> Sphingosine 1-phosphate. Sphingosine 1-phosphate + H2O <=> Sphingosine + Orthophosphate (R06521, EC 3.1.3.4). Catalysed by phospholipid phosphatase: PLPP1, PLPP3, PLPP2; sphingosine-1-phosphate phosphatase 1: SGPP1; sphingosine-1-phosphate phosphotase 2: SGPP2.
Sphingosine <=> Psychosine. Psychosine + H2O <=> D-Galactose + Sphingosine (R13179, EC 3.2.1.46). Catalysed by galactosylceramidase: GALC (104688651).
N-Acylsphingosine <=> Glucosylceramide. Glucosylceramide + H2O <=> D-Glucose + N-Acylsphingosine (R01498, EC 3.2.1.45). Catalysed by non-lysosomal glucosylceramidase: GBA2 (104686578).
N-Acylsphingosine <=> Sphingomyelin. Sphingomyelin + H2O <=> N-Acylsphingosine + Choline phosphate (R02541, EC 3.1.4.12). Catalysed by sphingomyelin phosphodiesterase: SMPD1 (104698101); sphingomyelin phosphodiesterase 2: SMPD2 (104692393); sphingomyelin phosphodiesterase 3: SMPD3 (104687486); sphingomyelin phosphodiesterase 4: SMPD4 (104688764); ectonucleotide pyrophosphatase/phosphodiesterase family member 7: ENPP7 (104698211).
N-Acylsphingosine <=> Galactosylceramide. Galactosylceramide + H2O <=> D-Galactose + N-Acylsphingosine (R03617, EC 3.2.1.46). Catalysed by galactosylceramidase: GALC.
Galactosylceramide <=> GM4. Galactosylceramide + N-Acetylneuraminate <=> GM4 + H2O (R04018, EC 3.2.1.18). Catalysed by sialidase-2/3/4: NEU2 (104683677), NEU4 (104696746), NEU3 (109143196).
N-Acylsphingosine <=> Ceramide 1-phosphate. Ceramide 1-phosphate + H2O <=> N-Acylsphingosine + Orthophosphate (R06522, EC 3.1.3.4). Catalysed by phospholipid phosphatase: PLPP1, PLPP3, PLPP2; sphingosine-1-phosphate phosphatase 1: SGPP1; sphingosine-1-phosphate phosphotase 2: SGPP2.
N-Acylsphingosine <=> Sphingomyelin. N-Acylsphingosine + Phosphatidylcholine <=> Sphingomyelin + 1,2-Diacyl-sn-glycerol (R08969, EC 2.7.8.27). Catalysed by sphingomyelin synthase / ceramide phosphoethanolamine synthase / phosphatidylethanolamine phospholipase C: SGMS1 (104695075), SGMS2 (104697118).
S-(Hydroxymethyl)glutathione <=> S-Formylglutathione. S-(Hydroxymethyl)glutathione + NAD+ <=> S-Formylglutathione + NADH + H+ (R06983, EC 1.1.1.284). Catalysed by S-(hydroxymethyl)glutathione dehydrogenase / alcohol dehydrogenase: 104697283.
S-Formylglutathione <=> Formate. S-Formylglutathione + H2O <=> Formate + Glutathione (R00527, EC 3.1.2.12). Catalysed by S-formylglutathione hydrolase: ESD (104689978).
(GalNAc)2 (GlcA)1 (S)2 <=> DWA-2. G12336 + H2O <=> DWA-2 + N-Acetylgalactosamine 4-sulfate (R07825, EC 3.2.1.35). Catalysed by hyaluronoglucosaminidase: HYAL1, HYAL2, SPAM1, HYAL4, HYAL3.
Molybdoenzyme molybdenum cofactor <=> Thio-molybdenum cofactor. Molybdoenzyme molybdenum cofactor + L-Cysteine + Reduced acceptor + H+ <=> Thio-molybdenum cofactor + L-Alanine + H2O + Acceptor (R11583, EC 2.8.1.9). Catalysed by molybdenum cofactor sulfurtransferase: MOCOS (104685912).
Dopamine <=> 3,4-Dihydroxyphenylacetaldehyde. Dopamine + H2O + Oxygen <=> 3,4-Dihydroxyphenylacetaldehyde + Ammonia + Hydrogen peroxide (R04300, EC 1.4.3.21, 1.4.3.4). Catalysed by monoamine oxidase: 104686235, 104686357; primary-amine oxidase: 104697770, 120409621, 120411302.
Dopamine <=> 3-Methoxytyramine. S-Adenosyl-L-methionine + Dopamine <=> S-Adenosyl-L-homocysteine + 3-Methoxytyramine (R04301, EC 2.1.1.6). Catalysed by catechol O-methyltransferase: 104686975, COMT (104688616).
3-Methoxytyramine <=> 3-Methoxy-4-hydroxyphenylacetaldehyde. 3-Methoxytyramine + H2O + Oxygen <=> 3-Methoxy-4-hydroxyphenylacetaldehyde + Hydrogen peroxide + Ammonia (R04890, EC 1.4.3.4). Catalysed by monoamine oxidase: 104686235, 104686357.
3-Methoxy-4-hydroxyphenylacetaldehyde <=> Homovanillate. 3-Methoxy-4-hydroxyphenylacetaldehyde + NAD+ + H2O <=> Homovanillate + NADH + H+ (R04888, EC 1.2.1.5). Catalysed by aldehyde dehydrogenase (NAD(P)+): 104692991, 120409613.
Homovanillate <=> 3,4-Dihydroxyphenylacetate. S-Adenosyl-L-methionine + 3,4-Dihydroxyphenylacetate <=> S-Adenosyl-L-homocysteine + Homovanillate (R03304, EC 2.1.1.6). Catalysed by catechol O-methyltransferase: 104686975, COMT.
3-Methoxy-4-hydroxyphenylacetaldehyde <=> Homovanillate. 3-Methoxy-4-hydroxyphenylacetaldehyde + NADP+ + H2O <=> Homovanillate + NADPH + H+ (R04889, EC 1.2.1.5). Catalysed by aldehyde dehydrogenase (NAD(P)+): 104692991, 120409613.
gamma-L-Glutamyl-L-cysteine <=> 5-Oxoproline + L-Cysteine (R02743, EC 4.3.2.9). Catalysed by gamma-glutamylcyclotransferase: GGCT (104689028).
Propanoate <=> Propanoyl-CoA. ATP + Propanoate + CoA <=> AMP + Diphosphate + Propanoyl-CoA (R00925, EC 6.2.1.1, 6.2.1.17). Catalysed by acetyl-CoA synthetase: 104685076, ACSS2, ACSS1; propionyl-CoA synthetase: ACSS3 (104698480).
D-Tagatose 6-phosphate <=> D-Tagatose 1,6-bisphosphate. D-Tagatose 6-phosphate + ATP <=> D-Tagatose 1,6-bisphosphate + ADP (R03236, EC 2.7.1.11). Catalysed by 6-phosphofructokinase 1: PFKP, PFKL.
D-Tagatose 6-phosphate <=> D-Tagatose 1,6-bisphosphate. CTP + D-Tagatose 6-phosphate <=> CDP + D-Tagatose 1,6-bisphosphate (R03237, EC 2.7.1.11). Catalysed by 6-phosphofructokinase 1: PFKP, PFKL.
D-Tagatose 6-phosphate <=> D-Tagatose 1,6-bisphosphate. UTP + D-Tagatose 6-phosphate <=> UDP + D-Tagatose 1,6-bisphosphate (R03238, EC 2.7.1.11). Catalysed by 6-phosphofructokinase 1: PFKP, PFKL.
D-Tagatose 6-phosphate <=> D-Tagatose 1,6-bisphosphate. ITP + D-Tagatose 6-phosphate <=> IDP + D-Tagatose 1,6-bisphosphate (R03239, EC 2.7.1.11). Catalysed by 6-phosphofructokinase 1: PFKP, PFKL.
D-myo-Inositol 1,4,5-trisphosphate <=> 1D-myo-Inositol 1,4-bisphosphate. D-myo-Inositol 1,4,5-trisphosphate + H2O <=> 1D-myo-Inositol 1,4-bisphosphate + Orthophosphate (R03394, EC 3.1.3.56). Catalysed by inositol polyphosphate 5-phosphatase INPP5A: INPP5A; inositol polyphosphate 5-phosphatase INPP5J/K: INPP5K, INPP5J.
myo-Inositol 4-phosphate <=> myo-Inositol. myo-Inositol 4-phosphate + H2O <=> myo-Inositol + Orthophosphate (R01186, EC 3.1.3.25). Catalysed by myo-inositol-1(or 4)-monophosphatase: IMPA2, IMPA1.
D-myo-Inositol 1,4,5-trisphosphate <=> 1D-myo-Inositol 1,3,4,5-tetrakisphosphate. 1D-myo-Inositol 1,3,4,5-tetrakisphosphate + H2O <=> D-myo-Inositol 1,4,5-trisphosphate + Orthophosphate (R03434, EC 3.1.3.62). Catalysed by multiple inositol-polyphosphate phosphatase / 2,3-bisphosphoglycerate 3-phosphatase: MINPP1.
1D-myo-Inositol 1,3,4,5-tetrakisphosphate <=> 1D-myo-Inositol 1,3,4-trisphosphate. ATP + 1D-myo-Inositol 1,3,4-trisphosphate <=> ADP + 1D-myo-Inositol 1,3,4,5-tetrakisphosphate (R03428, EC 2.7.1.159). Catalysed by inositol-1,3,4-trisphosphate 5/6-kinase / inositol-tetrakisphosphate 1-kinase: ITPK1.
D-myo-Inositol 1,4,5-trisphosphate <=> 1D-myo-Inositol 1,4,5,6-tetrakisphosphate. ATP + D-myo-Inositol 1,4,5-trisphosphate <=> ADP + 1D-myo-Inositol 1,4,5,6-tetrakisphosphate (R05800, EC 2.7.1.151). Catalysed by inositol-polyphosphate multikinase: IPMK.
1D-myo-Inositol 1,4,5,6-tetrakisphosphate <=> 1D-myo-Inositol 1,3,4,5,6-pentakisphosphate. ATP + 1D-myo-Inositol 1,4,5,6-tetrakisphosphate <=> ADP + 1D-myo-Inositol 1,3,4,5,6-pentakisphosphate (R05801, EC 2.7.1.151). Catalysed by inositol-polyphosphate multikinase: IPMK.
4-Aminobutyraldehyde <=> 4-Aminobutanoate. 4-Aminobutyraldehyde + NADP+ + H2O <=> 4-Aminobutanoate + NADPH + H+ (R01986, EC 1.2.1.3). Catalysed by aldehyde dehydrogenase (NAD+): ALDH2, 104691019, 109145003; aldehyde dehydrogenase family 9 member A1: ALDH9A1; aldehyde dehydrogenase family 7 member A1: ALDH7A1.
4-Aminobutyraldehyde <=> 4-Aminobutanoate. 4-Aminobutyraldehyde + NAD+ + H2O <=> 4-Aminobutanoate + NADH + H+ (R02549, EC 1.2.1.3). Catalysed by aldehyde dehydrogenase (NAD+): ALDH2, 104691019, 109145003; aldehyde dehydrogenase family 9 member A1: ALDH9A1; aldehyde dehydrogenase family 7 member A1: ALDH7A1.
N-Methylputrescine <=> 1-Methylpyrrolinium. N-Methylputrescine + Oxygen + H+ <=> 1-Methylpyrrolinium + Hydrogen peroxide + Ammonia (R04027, EC 1.4.3.21). Catalysed by primary-amine oxidase: 104697770, 120409621, 120411302.
Putrescine <=> N-Acetylputrescine. Acetyl-CoA + Putrescine <=> CoA + N-Acetylputrescine (R01154, EC 2.3.1.57). Catalysed by diamine N-acetyltransferase: SAT1 (104686198).
Spermidine <=> Spermine. S-Adenosylmethioninamine + Spermidine <=> 5'-Methylthioadenosine + Spermine (R02869, EC 2.5.1.22). Catalysed by spermine synthase: SMS (104686193).
5-Hydroxy-L-tryptophan <=> 5-Hydroxy-N-formylkynurenine. 5-Hydroxy-L-tryptophan + Oxygen <=> 5-Hydroxy-N-formylkynurenine (R02702, EC 1.13.11.52). Catalysed by indoleamine 2,3-dioxygenase: IDO2.
5-Hydroxy-N-formylkynurenine <=> 5-Hydroxykynurenine. 5-Hydroxy-N-formylkynurenine + H2O <=> 5-Hydroxykynurenine + Formate (R04911, EC 3.5.1.9). Catalysed by arylformamidase: AFMID.
L-Noradrenaline <=> 3,4-Dihydroxymandelaldehyde. L-Noradrenaline + H2O + Oxygen <=> 3,4-Dihydroxymandelaldehyde + Ammonia + Hydrogen peroxide (R02532, EC 1.4.3.4). Catalysed by monoamine oxidase: 104686235, 104686357.
3,4-Dihydroxymandelaldehyde <=> L-Adrenaline. L-Adrenaline + H2O + Oxygen <=> 3,4-Dihydroxymandelaldehyde + Methylamine + Hydrogen peroxide (R02919, EC 1.4.3.4). Catalysed by monoamine oxidase: 104686235, 104686357.
L-Adrenaline <=> L-Metanephrine. S-Adenosyl-L-methionine + L-Adrenaline <=> S-Adenosyl-L-homocysteine + L-Metanephrine (R02920, EC 2.1.1.6). Catalysed by catechol O-methyltransferase: 104686975, COMT.
L-Metanephrine <=> 3-Methoxy-4-hydroxyphenylglycolaldehyde. L-Metanephrine + H2O + Oxygen <=> 3-Methoxy-4-hydroxyphenylglycolaldehyde + Hydrogen peroxide + Methylamine (R04894, EC 1.4.3.4). Catalysed by monoamine oxidase: 104686235, 104686357.
3-Methoxy-4-hydroxyphenylglycolaldehyde <=> 3-Methoxy-4-hydroxymandelate. 3-Methoxy-4-hydroxyphenylglycolaldehyde + NAD+ + H2O <=> 3-Methoxy-4-hydroxymandelate + NADH + H+ (R04891, EC 1.2.1.5). Catalysed by aldehyde dehydrogenase (NAD(P)+): 104692991, 120409613.
3-Methoxy-4-hydroxyphenylglycolaldehyde <=> 3-Methoxy-4-hydroxymandelate. 3-Methoxy-4-hydroxyphenylglycolaldehyde + NADP+ + H2O <=> 3-Methoxy-4-hydroxymandelate + NADPH + H+ (R04892, EC 1.2.1.5). Catalysed by aldehyde dehydrogenase (NAD(P)+): 104692991, 120409613.
3,4-Dihydroxymandelaldehyde <=> 3,4-Dihydroxyphenylethyleneglycol. 3,4-Dihydroxyphenylethyleneglycol + NAD+ <=> 3,4-Dihydroxymandelaldehyde + NADH + H+ (R04880, EC 1.1.1.1). Catalysed by S-(hydroxymethyl)glutathione dehydrogenase / alcohol dehydrogenase: 104697283; alcohol dehydrogenase 1/7: 104697080, 104697081.
3,4-Dihydroxyphenylethyleneglycol <=> 3-Methoxy-4-hydroxyphenylethyleneglycol. S-Adenosyl-L-methionine + 3,4-Dihydroxyphenylethyleneglycol <=> S-Adenosyl-L-homocysteine + 3-Methoxy-4-hydroxyphenylethyleneglycol (R04881, EC 2.1.1.6). Catalysed by catechol O-methyltransferase: 104686975, COMT.
3,4-Dihydroxymandelaldehyde <=> 3,4-Dihydroxymandelate. 3,4-Dihydroxymandelaldehyde + NAD+ + H2O <=> 3,4-Dihydroxymandelate + NADH + H+ (R04882, EC 1.2.1.5). Catalysed by aldehyde dehydrogenase (NAD(P)+): 104692991, 120409613.
3,4-Dihydroxymandelate <=> 3-Methoxy-4-hydroxymandelate. S-Adenosyl-L-methionine + 3,4-Dihydroxymandelate <=> S-Adenosyl-L-homocysteine + 3-Methoxy-4-hydroxymandelate (R04887, EC 2.1.1.6). Catalysed by catechol O-methyltransferase: 104686975, COMT.
3,4-Dihydroxymandelaldehyde <=> 3,4-Dihydroxymandelate. 3,4-Dihydroxymandelaldehyde + NADP+ + H2O <=> 3,4-Dihydroxymandelate + NADPH + H+ (R04883, EC 1.2.1.5). Catalysed by aldehyde dehydrogenase (NAD(P)+): 104692991, 120409613.
L-Noradrenaline <=> L-Normetanephrine. S-Adenosyl-L-methionine + L-Noradrenaline <=> S-Adenosyl-L-homocysteine + L-Normetanephrine (R02534, EC 2.1.1.6). Catalysed by catechol O-methyltransferase: 104686975, COMT.
L-Normetanephrine <=> 3-Methoxy-4-hydroxyphenylglycolaldehyde. L-Normetanephrine + H2O + Oxygen <=> 3-Methoxy-4-hydroxyphenylglycolaldehyde + Ammonia + Hydrogen peroxide (R04893, EC 1.4.3.4). Catalysed by monoamine oxidase: 104686235, 104686357.
3'-Phosphoadenylyl sulfate <=> Adenylyl sulfate. 3'-Phosphoadenylyl sulfate + H2O <=> Adenylyl sulfate + Orthophosphate (R00508, EC 3.1.3.7). Catalysed by 3'(2'), 5'-bisphosphate nucleotidase: BPNT1 (104685623); Golgi-resident PAP phosphatase: BPNT2 (104690427).
D-Galactose <=> Galactitol. D-Galactose + NADH + H+ <=> Galactitol + NAD+ (R01093, EC 1.1.1.21). Catalysed by aldehyde reductase: 104692255, 104692256, 104692258, 104692294, 104692295.
D-Galactose <=> Galactitol. D-Galactose + NADPH + H+ <=> Galactitol + NADP+ (R01095, EC 1.1.1.21). Catalysed by aldehyde reductase: 104692255, 104692256, 104692258, 104692294, 104692295.
UDP-alpha-D-galactose <=> Lactose. UDP-alpha-D-galactose + D-Glucose <=> UDP + Lactose (R00503, EC 2.4.1.22). Catalysed by beta-1,4-galactosyltransferase 1: B4GALT1; beta-1,4-galactosyltransferase 2: B4GALT2.
Lactose <=> alpha-D-Glucose + D-Galactose. Lactose + H2O <=> alpha-D-Glucose + D-Galactose (R01678, EC 3.2.1.108, 3.2.1.23). Catalysed by lactase-phlorizin hydrolase: LCT (104694217); beta-galactosidase: GLB1.
Raffinose <=> Sucrose. Raffinose + H2O <=> D-Galactose + Sucrose (R01103, EC 3.2.1.22). Catalysed by alpha-galactosidase: GLA (104691648).
Melibiose <=> D-Glucose. Melibiose + H2O <=> D-Galactose + D-Glucose (R01101, EC 3.2.1.22). Catalysed by alpha-galactosidase: GLA.
D-Gal alpha 1->6D-Gal alpha 1->6D-Glucose <=> D-Galactose. D-Gal alpha 1->6D-Gal alpha 1->6D-Glucose + H2O <=> D-Galactose + Melibiose (R05549, EC 3.2.1.22). Catalysed by alpha-galactosidase: GLA.
Raffinose <=> Stachyose. Stachyose + H2O <=> Raffinose + D-Galactose (R03634, EC 3.2.1.22). Catalysed by alpha-galactosidase: GLA.
1-Alkyl-2-acylglycerol <=> 1-Alkyl-2-acylglycerophosphoethanolamine. CDP-ethanolamine + 1-Alkyl-2-acylglycerol <=> CMP + 1-Alkyl-2-acylglycerophosphoethanolamine (R06364, EC 2.7.8.1). Catalysed by ethanolaminephosphotransferase: SELENOI; choline/ethanolamine phosphotransferase: CEPT1.
sn-Glycerol 3-phosphate <=> Glycerone phosphate. sn-Glycerol 3-phosphate + NAD+ <=> Glycerone phosphate + NADH + H+ (R00842, EC 1.1.1.8). Catalysed by glycerol-3-phosphate dehydrogenase (NAD+): GPD1L (104689037), 104694034.
sn-Glycerol 3-phosphate <=> Glycerol. ATP + Glycerol <=> ADP + sn-Glycerol 3-phosphate (R00847, EC 2.7.1.30). Catalysed by glycerol kinase: GK (104686348).
sn-Glycerol 3-phosphate <=> Glycerone phosphate. sn-Glycerol 3-phosphate + FAD <=> Glycerone phosphate + FADH2 (R00848, EC 1.1.5.3). Catalysed by glycerol-3-phosphate dehydrogenase: GPD2 (104694114).
Acylglycerone phosphate <=> O-Alkylglycerone phosphate. Acylglycerone phosphate + Long-chain alcohol <=> O-Alkylglycerone phosphate + Long-chain acid anion (R04311, EC 2.5.1.26). Catalysed by alkyldihydroxyacetonephosphate synthase: AGPS (104693837).
1-Alkyl-2-acetyl-sn-glycerol <=> 2-Acetyl-1-alkyl-sn-glycero-3-phosphocholine. CDP-choline + 1-Alkyl-2-acetyl-sn-glycerol <=> CMP + 2-Acetyl-1-alkyl-sn-glycero-3-phosphocholine (R04321, EC 2.7.8.2). Catalysed by diacylglycerol cholinephosphotransferase: CHPT1; choline/ethanolamine phosphotransferase: CEPT1.
2-Acetyl-1-alkyl-sn-glycero-3-phosphocholine <=> 1-Organyl-2-lyso-sn-glycero-3-phosphocholine. Acetyl-CoA + 1-Organyl-2-lyso-sn-glycero-3-phosphocholine <=> CoA + 2-Acetyl-1-alkyl-sn-glycero-3-phosphocholine (R03437, EC 2.3.1.67). Catalysed by lysophosphatidylcholine acyltransferase / lyso-PAF acetyltransferase: LPCAT1 (104685842), LPCAT2 (104687552).
1-Organyl-2-lyso-sn-glycero-3-phosphocholine <=> 1-Radyl-2-acyl-sn-glycero-3-phosphocholine. Acyl-CoA + 1-Organyl-2-lyso-sn-glycero-3-phosphocholine <=> CoA + 1-Radyl-2-acyl-sn-glycero-3-phosphocholine (R03438, EC 2.3.1.23). Catalysed by lysophosphatidylcholine acyltransferase / lyso-PAF acetyltransferase: LPCAT1, LPCAT2.
1-Organyl-2-lyso-sn-glycero-3-phosphocholine <=> 1-Radyl-2-acyl-sn-glycero-3-phosphocholine. 1-Radyl-2-acyl-sn-glycero-3-phosphocholine + H2O <=> 1-Organyl-2-lyso-sn-glycero-3-phosphocholine + Carboxylate (R07387, EC 3.1.1.4). Catalysed by secretory phospholipase A2: 104684715, 104687070, PLA2G1B, PLA2G3, PLA2G12B, 104697559, 104697581, PROCA1, PLA2G12A; phospholipase B1, membrane-associated: PLB1; cytosolic phospholipase A2: 104688224, PLA2G4A, PLA2G4B, 104698601, 104698610, 104698614, 104698623, 104698632, PLA2G4F; calcium-independent phospholipase A2: PLA2G6.
2-Acetyl-1-alkyl-sn-glycero-3-phosphocholine <=> 1-Organyl-2-lyso-sn-glycero-3-phosphocholine. 2-Acetyl-1-alkyl-sn-glycero-3-phosphocholine + H2O <=> 1-Organyl-2-lyso-sn-glycero-3-phosphocholine + Acetate (R04452, EC 3.1.1.47). Catalysed by platelet-activating factor acetylhydrolase: PLA2G7 (104685385); platelet-activating factor acetylhydrolase IB subunit alpha: PAFAH1B1 (104690960); platelet-activating factor acetylhydrolase IB subunit beta/gamma: PAFAH1B2 (104692057).
1,2-Diacyl-sn-glycerol <=> Phosphatidate. ATP + 1,2-Diacyl-sn-glycerol <=> ADP + Phosphatidate (R02240, EC 2.7.1.107). Catalysed by diacylglycerol kinase (ATP): DGKD (104683669), DGKB (104689134), DGKQ (104689819), 104691579, DGKH (104693149), DGKE (104694353), DGKI (104696197), DGKZ (104698157).
N-Acetyl-D-glucosamine 6-phosphate <=> D-Glucosamine 6-phosphate. N-Acetyl-D-glucosamine 6-phosphate + H2O <=> D-Glucosamine 6-phosphate + Acetate (R02059, EC 3.5.1.25). Catalysed by N-acetylglucosamine-6-phosphate deacetylase: AMDHD2 (104684640).
cis-4-Hydroxy-D-proline <=> 1-Pyrroline-4-hydroxy-2-carboxylate. cis-4-Hydroxy-D-proline + Oxygen <=> 1-Pyrroline-4-hydroxy-2-carboxylate + Hydrogen peroxide (R04221, EC 1.4.3.3). Catalysed by D-amino-acid oxidase: DAO.
3-(Methylthio)propanoate <=> 1,2-Dihydroxy-5-(methylthio)pent-1-en-3-one. 1,2-Dihydroxy-5-(methylthio)pent-1-en-3-one + Oxygen <=> 3-(Methylthio)propanoate + Formate + CO (R07363, EC 1.13.11.53). Catalysed by 1,2-dihydroxy-3-keto-5-methylthiopentene dioxygenase: ADI1.
Phytic acid <=> 1-Diphosinositol pentakisphosphate. ATP + Phytic acid <=> ADP + 1-Diphosinositol pentakisphosphate (R05799, EC 2.7.4.24). Catalysed by inositol-hexakisphosphate/diphosphoinositol-pentakisphosphate 1-kinase: PPIP5K1 (104683847), PPIP5K2 (104693196).
1-Diphosinositol pentakisphosphate <=> 1D-myo-Inositol 1,5-bis(diphosphate) 2,3,4,6-tetrakisphosphate. ATP + 1-Diphosinositol pentakisphosphate <=> ADP + 1D-myo-Inositol 1,5-bis(diphosphate) 2,3,4,6-tetrakisphosphate (R10548, EC 2.7.4.21). Catalysed by inositol-hexakisphosphate 5-kinase: IP6K1 (104683199), IP6K2 (104683278), IP6K3 (104692377).
Phytic acid <=> 5-PP-InsP5. ATP + Phytic acid <=> ADP + 5-PP-InsP5 (R09087, EC 2.7.4.21). Catalysed by inositol-hexakisphosphate 5-kinase: IP6K1, IP6K2, IP6K3.
5-PP-InsP5 <=> 1D-myo-Inositol 1,5-bis(diphosphate) 2,3,4,6-tetrakisphosphate. ATP + 5-PP-InsP5 <=> ADP + 1D-myo-Inositol 1,5-bis(diphosphate) 2,3,4,6-tetrakisphosphate (R08964, EC 2.7.4.24). Catalysed by inositol-hexakisphosphate/diphosphoinositol-pentakisphosphate 1-kinase: PPIP5K1, PPIP5K2.
Calcidiol <=> Secalciferol. Calcidiol + 2 Reduced adrenal ferredoxin + 2 H+ + Oxygen <=> Secalciferol + 2 Oxidized adrenal ferredoxin + H2O (R09516, EC 1.14.15.16). Catalysed by vitamin D3 24-hydroxylase: CYP24A1 (104687601).
Calcitriol <=> Calcitetrol. Calcitriol + 2 Reduced adrenal ferredoxin + 2 H+ + Oxygen <=> Calcitetrol + 2 Oxidized adrenal ferredoxin + H2O (R09515, EC 1.14.15.16). Catalysed by vitamin D3 24-hydroxylase: CYP24A1.
1-Acylglycerol <=> 1-Acyl-sn-glycerol 3-phosphate. ATP + 1-Acylglycerol <=> ADP + 1-Acyl-sn-glycerol 3-phosphate (R02757, EC 2.7.1.94). Catalysed by acylglycerol kinase: AGK (104696196).
1-Acylglycerol <=> 1,2-Diacyl-sn-glycerol. Acyl-CoA + 1-Acylglycerol <=> CoA + 1,2-Diacyl-sn-glycerol (R03755, EC 2.3.1.22). Catalysed by 2-acylglycerol O-acyltransferase 2: MOGAT2 (104686962); 2-acylglycerol O-acyltransferase 1: MOGAT1 (104693028).
1-Acylglycerol <=> 1,2-Diacyl-sn-glycerol. 2,3-Dehydroacyl-CoA + 1-Acylglycerol <=> CoA + 1,2-Diacyl-sn-glycerol (R03756, EC 2.3.1.22). Catalysed by 2-acylglycerol O-acyltransferase 2: MOGAT2; 2-acylglycerol O-acyltransferase 1: MOGAT1.

Name of this pathway: Metabolic pathways - Corvus cornix (hooded crow)
KEGG pathway ccw01100
